One subsystem of denitrification_NO_state (tracykuper/mimics), a genome-scale metabolic model of Pseudomonas aeruginosa UCBPP-PA14: 4 reactions and 7 genes.

1. Acyl-CoA dehydrogenase (butanoyl-CoA), EC 1.3.3.6, 1.3.99.-, 1.3.99.2, 1.3.99.3
   FAD + Butyryl-CoA → Crotonyl-CoA + FADH2  (default)
   Genes: PA14_52900 or PA14_06600 or acdA
   Rhea 24004, 24005; KEGG R01175; MetaNetX MNXR81478
   Note: *JAB 06/23/14 - switched out NAD for FAD based on literature, switched direction of reaction (SEED is wrong), rxn10013 geq rxn02702, PA2552 equivalent in putida shows clear affinity for butyryl-CoA; JAB 12/19/13 - fatty acid and lipid pathways from Burk mods, GPRs double checked by JAB

2. GLUTCOADHc, EC 1.3.8.6, 1.3.99.7
   CO2 + Crotonyl-CoA + FADH2 → FAD + H+ + Glutaryl-CoA  (default)
   Genes: gcdH
   Rhea 13389, 13390; KEGG R02487; MetaNetX MNXR83034
   Note: *JAB 07/16/14 - corrected subsystem assignment

3. (3R)-3-Hydroxyoctadecanoyl-[acyl-carrier-protein]:NADP+ oxidoreductase, EC 1.1.1.330
   NADPH + H+ + 3-Oxostearoyl-[acp] → NADP + (3R)-3-Hydroxyoctadecanoyl-[acyl-carrier protein]  (default)
   Genes: fabG
   Note: *JAB 06/22/14 - PA2967 is fabG (nadp specific)

4. enoyl-[acyl-carrier-protein] reductase (NADH) (n-C18:1), EC 1.3.1.9
   NADH + H+ + trans-3-cis-11-vacceoyl-[acyl-carrier protein] → NAD + Octadecenoyl-ACP  (default)
   Genes: PA14_40890 or PA14_43180
   MetaNetX MNXR82417
   Note: *JAB 12/13/13 - req. for cpd15534[c] synthesis, direct translation from Burk for lipid pathway GPRs, needs curation based on literature, switched rPY00155 for rxn08398, originally (BCAM0140 - 9e-99) or (BCAM1608 - 7e-35)

Subsystem: Fatty acid metabolism